Lactobacillus rhamnosus strain BPL5 (Tjmoutinho/Lactobacillus): Terpenoid backbone biosynthesis
Organism: Lacticaseibacillus rhamnosus
9 reactions and 10 genes.
The model file names no subsystems; reactions are grouped by the subsystem or pathway that their identifiers have in BiGG, VMH, KEGG or MetaCyc, so a group may be only a fragment of its pathway.

reaction | equation | compartment | EC | gene rule | PMID
ATP:(R)-mevalonate 5-phosphotransferase | ATP + Mevalonic acid <-> ADP + H+ + 5-phosphomevalonate | cytosol | 2.7.1.36 | 47715_._130_._peg_._674 | -
ATP:(R)-5-phosphomevalonate phosphotransferase | ATP + H+ + 5-phosphomevalonate <-> ADP + 5-diphosphomevalonate | cytosol | 2.7.4.2 | 47715_._130_._peg_._1121 | -
ATP:(R)-5-diphosphomevalonate carboxy-lyase (adding ATP; isopentenyl-diphosphate-forming) | ATP + 5-diphosphomevalonate -> ADP + Phosphate + CO2 + Isopentenyldiphosphate | cytosol | 4.1.1.33 | 47715_._130_._peg_._673 | -
trans,trans-Farnesyl-diphosphate:isopentenyl-diphosphate farnesyltranstransferase | Isopentenyldiphosphate + Farnesyldiphosphate -> PPi + H+ + Geranylgeranyl diphosphate | cytosol | 2.5.1.29 | (47715_._130_._peg_._23 or 47715_._130_._peg_._2882) or 47715_._130_._peg_._2883 | -
Isopentenyl-diphosphate delta3-delta2-isomerase | Isopentenyldiphosphate <-> DMAPP | cytosol | 5.3.3.2 | 47715_._130_._peg_._672 | -
Dimethylallyl-diphosphate:isopentenyl-diphosphate | Isopentenyldiphosphate + DMAPP -> PPi + H+ + Geranyldiphosphate | cytosol | 2.5.1.1 | 47715_._130_._peg_._523 | -
Geranyl-diphosphate:isopentenyl-diphosphate geranyltrans-transferase | Isopentenyldiphosphate + Geranyldiphosphate -> PPi + H+ + Farnesyldiphosphate | cytosol | 2.5.1.10 | 47715_._130_._peg_._523 or 47715_._130_._peg_._523 | -
Undecaprenyl diphosphate synthase | 8 Isopentenyldiphosphate + Farnesyldiphosphate <-> 8 PPi + 8 H+ + Bactoprenyl diphosphate | cytosol | 2.5.1.31 | 47715_._130_._peg_._578 | -
(R)-Mevalonate:NAD+ oxidoreductase (CoA-acetylating) | 2 NAD + CoA + Mevalonic acid <-> 2 NADH + 2 H+ + HMG-CoA | cytosol | 1.1.1.88 | 47715_._130_._peg_._367 | -

Genes: 47715_._130_._peg_._23, 47715_._130_._peg_._2882, 47715_._130_._peg_._2883, 47715_._130_._peg_._672, 47715_._130_._peg_._673, 47715_._130_._peg_._674, 47715_._130_._peg_._367, 47715_._130_._peg_._523, 47715_._130_._peg_._1121, 47715_._130_._peg_._578